A KEGG organism pathway
Organism: Acinonyx jubatus (cheetah) (Eukaryotes > Animals > Mammals > Carnivora)
Genes are placed on KEGG's reference pathway by orthology. The organism may not use every step.

## Reaction sequence 1
(1) beta-D-Glucose 6-phosphate => D-Glucono-1,5-lactone 6-phosphate. beta-D-Glucose 6-phosphate + NADP+ <=> D-Glucono-1,5-lactone 6-phosphate + NADPH + H+ (R02736, EC 1.1.1.363, 1.1.1.49). Catalysed by glucose-6-phosphate 1-dehydrogenase: G6PD (106988816); hexose-6-phosphate dehydrogenase: H6PD (106984893). Alternatively: beta-D-Glucose 6-phosphate + NAD+ <=> D-Glucono-1,5-lactone 6-phosphate + NADH + H+ (R10907, EC 1.1.1.363). Catalysed by glucose-6-phosphate 1-dehydrogenase: G6PD.
(2) D-Glucono-1,5-lactone 6-phosphate => 6-Phospho-D-gluconate. D-Glucono-1,5-lactone 6-phosphate + H2O <=> 6-Phospho-D-gluconate (R02035, EC 3.1.1.31). Catalysed by 6-phosphogluconolactonase: PGLS (106969162); hexose-6-phosphate dehydrogenase: H6PD.
(3) 6-Phospho-D-gluconate => D-Ribulose 5-phosphate. 6-Phospho-D-gluconate + NADP+ <=> D-Ribulose 5-phosphate + CO2 + NADPH + H+ (R01528, EC 1.1.1.44). Catalysed by 6-phosphogluconate dehydrogenase: PGD (106984920). Alternatively: 6-Phospho-D-gluconate + NAD+ <=> D-Ribulose 5-phosphate + CO2 + NADH + H+ (R10221, EC 1.1.1.343). Catalysed by 6-phosphogluconate dehydrogenase: PGD.
(4) D-Ribulose 5-phosphate <=> D-Xylulose 5-phosphate (R01529, EC 5.1.3.1). Catalysed by ribulose-phosphate 3-epimerase: RPE (106976305).
(5) From the product of step 3: D-Ribulose 5-phosphate <=> D-Ribose 5-phosphate. D-Ribose 5-phosphate <=> D-Ribulose 5-phosphate (R01056, EC 5.3.1.6). Catalysed by ribose 5-phosphate isomerase A: RPIA (106978145).
(6) D-Ribose 5-phosphate + D-Xylulose 5-phosphate <=> Sedoheptulose 7-phosphate + D-Glyceraldehyde 3-phosphate. Sedoheptulose 7-phosphate + D-Glyceraldehyde 3-phosphate <=> D-Ribose 5-phosphate + D-Xylulose 5-phosphate (R01641, EC 2.2.1.1). Catalysed by transketolase: TKTL2 (106967458), TKT (106987040), TKTL1 (106989709).
(7) Sedoheptulose 7-phosphate + D-Glyceraldehyde 3-phosphate <=> D-Erythrose 4-phosphate + D-Fructose 6-phosphate (R08575, EC 2.2.1.2). Catalysed by transaldolase: TALDO1 (106988899).
(8) D-Erythrose 4-phosphate + D-Xylulose 5-phosphate <=> D-Fructose 6-phosphate + D-Glyceraldehyde 3-phosphate. D-Fructose 6-phosphate + D-Glyceraldehyde 3-phosphate <=> D-Erythrose 4-phosphate + D-Xylulose 5-phosphate (R01067, EC 2.2.1.1). Catalysed by transketolase: TKTL2, TKT, TKTL1.
(9) D-Fructose 6-phosphate <=> alpha-D-Glucose 6-phosphate. alpha-D-Glucose 6-phosphate <=> D-Fructose 6-phosphate (R13199, EC 5.3.1.9). Catalysed by glucose-6-phosphate isomerase: GPI (106975782).
(10) alpha-D-Glucose 6-phosphate <=> beta-D-Glucose 6-phosphate (R02739, EC 5.3.1.9). Catalysed by glucose-6-phosphate isomerase: GPI.

## Reaction sequence 2
(1) alpha-D-Glucose => alpha-D-Glucose 6-phosphate. ATP + alpha-D-Glucose <=> ADP + alpha-D-Glucose 6-phosphate (R01786, EC 2.7.1.1, 2.7.1.2). Catalysed by hexokinase: HKDC1 (106967150), HK1 (106967151), HK2 (106972962), HK3 (106975401); glucokinase: GCK (106968236). Alternatively: alpha-D-Glucose + ADP <=> alpha-D-Glucose 6-phosphate + AMP (R09085, EC 2.7.1.147). Catalysed by ADP-dependent glucokinase: ADPGK (106974196).
(2) alpha-D-Glucose 6-phosphate <=> D-Fructose 6-phosphate. Reaction R13199 (GPI), as in step 9 of reaction sequence 1.
(3) D-Fructose 6-phosphate => D-Fructose 1,6-bisphosphate. ATP + D-Fructose 6-phosphate <=> ADP + D-Fructose 1,6-bisphosphate (R00756, EC 2.7.1.11). Catalysed by 6-phosphofructokinase 1: PFKM (106969302), PFKP (106977731), PFKL (106985660).
(4) D-Fructose 1,6-bisphosphate <=> Glycerone phosphate + D-Glyceraldehyde 3-phosphate (R01068, EC 4.1.2.13). Catalysed by fructose-bisphosphate aldolase, class I: ALDOA (106966352), ALDOB (106972073), ALDOC (106983244).
(5) Glycerone phosphate <=> D-Glyceraldehyde 3-phosphate. D-Glyceraldehyde 3-phosphate <=> Glycerone phosphate (R01015, EC 5.3.1.1). Catalysed by triosephosphate isomerase (TIM): TPI1 (106965348).
(6) D-Glyceraldehyde 3-phosphate <=> 3-Phospho-D-glyceroyl phosphate. D-Glyceraldehyde 3-phosphate + Orthophosphate + NAD+ <=> 3-Phospho-D-glyceroyl phosphate + NADH + H+ (R01061, EC 1.2.1.12). Catalysed by glyceraldehyde 3-phosphate dehydrogenase (phosphorylating): GAPDH (106965447), 106974111, 106974545.
(7) 3-Phospho-D-glyceroyl phosphate <=> 3-Phospho-D-glycerate. ATP + 3-Phospho-D-glycerate <=> ADP + 3-Phospho-D-glyceroyl phosphate (R01512, EC 2.7.2.3). Catalysed by phosphoglycerate kinase: PGK2 (106981614), PGK1 (106986091).
(8) 3-Phospho-D-glycerate <=> 2-Phospho-D-glycerate. 2-Phospho-D-glycerate <=> 3-Phospho-D-glycerate (R01518, EC 5.4.2.11). Catalysed by 2,3-bisphosphoglycerate-dependent phosphoglycerate mutase: PGAM1 (106966927), PGAM2 (106968208).
(9) 2-Phospho-D-glycerate <=> Phosphoenolpyruvate. 2-Phospho-D-glycerate <=> Phosphoenolpyruvate + H2O (R00658, EC 4.2.1.11). Catalysed by enolase 1/2/3: ENO2 (106965440), ENO3 (106972473), ENO1 (106982197); enolase 4: ENO4 (106974140).
(10) Phosphoenolpyruvate => Pyruvate. ATP + Pyruvate <=> ADP + Phosphoenolpyruvate (R00200, EC 2.7.1.40). Catalysed by pyruvate kinase: PKM (128310931); pyruvate kinase isozymes R/L: PKLR (106981518).

## Reaction sequence 3
(1) Acetyl-CoA + Oxaloacetate <=> Citrate. Citrate + CoA <=> Acetyl-CoA + H2O + Oxaloacetate (R00351, EC 2.3.3.1). Catalysed by citrate synthase: CS (106986879).
(2) Citrate => Isocitrate. Citrate <=> cis-Aconitate + H2O (R01325, EC 4.2.1.3). Catalysed by aconitate hydratase: ACO1 (106976082), ACO2 (106979901). Then: Isocitrate <=> cis-Aconitate + H2O (R01900, EC 4.2.1.3). Catalysed by aconitate hydratase: ACO1, ACO2. Alternatively: Citrate <=> Isocitrate (R01324, EC 4.2.1.3). Catalysed by aconitate hydratase: ACO1, ACO2.
(3) Isocitrate => 2-Oxoglutarate. Isocitrate + NADP+ <=> Oxalosuccinate + NADPH + H+ (R01899, EC 1.1.1.42). Catalysed by isocitrate dehydrogenase: IDH2 (106965877), IDH1 (106967093). Then: Oxalosuccinate <=> 2-Oxoglutarate + CO2 (R00268, EC 1.1.1.42). Catalysed by isocitrate dehydrogenase: IDH2, IDH1. Alternatively: Isocitrate + NADP+ <=> 2-Oxoglutarate + CO2 + NADPH + H+ (R00267, EC 1.1.1.42). Catalysed by isocitrate dehydrogenase: IDH2, IDH1. Alternatively: Isocitrate + NAD+ <=> 2-Oxoglutarate + CO2 + NADH + H+ (R00709, EC 1.1.1.41). Catalysed by isocitrate dehydrogenase (NAD+): 106978422, IDH3B (106980169), IDH3A (106988469), IDH3G (106989688).
(4) 2-Oxoglutarate + Enzyme N6-(lipoyl)lysine => [Dihydrolipoyllysine-residue succinyltransferase] S-succinyldihydrolipoyllysine. 2-Oxoglutarate + Thiamin diphosphate <=> 3-Carboxy-1-hydroxypropyl-ThPP + CO2 (R00621, EC 1.2.4.2). Catalysed by 2-oxoglutarate dehydrogenase E1 component: OGDH (106968203), OGDHL (106989511). Then: 3-Carboxy-1-hydroxypropyl-ThPP + Enzyme N6-(lipoyl)lysine <=> [Dihydrolipoyllysine-residue succinyltransferase] S-succinyldihydrolipoyllysine + Thiamin diphosphate (R03316, EC 1.2.4.2). Catalysed by 2-oxoglutarate dehydrogenase E1 component: OGDH, OGDHL. Alternatively: 2-Oxoglutarate + Enzyme N6-(lipoyl)lysine <=> [Dihydrolipoyllysine-residue succinyltransferase] S-succinyldihydrolipoyllysine + CO2 (R01700, EC 1.2.4.2). Catalysed by 2-oxoglutarate dehydrogenase E1 component: OGDH, OGDHL.
(5) [Dihydrolipoyllysine-residue succinyltransferase] S-succinyldihydrolipoyllysine => Succinyl-CoA + Enzyme N6-(dihydrolipoyl)lysine. Succinyl-CoA + Enzyme N6-(dihydrolipoyl)lysine <=> CoA + [Dihydrolipoyllysine-residue succinyltransferase] S-succinyldihydrolipoyllysine (R02570, EC 2.3.1.61). Catalysed by 2-oxoglutarate dehydrogenase E2 component (dihydrolipoamide succinyltransferase): DLST (106974359).
(6) Enzyme N6-(dihydrolipoyl)lysine => Enzyme N6-(lipoyl)lysine. Enzyme N6-(dihydrolipoyl)lysine + NAD+ <=> Enzyme N6-(lipoyl)lysine + NADH + H+ (R07618, EC 1.8.1.4). Catalysed by dihydrolipoyl dehydrogenase: DLD (106980658).
(7) Succinyl-CoA <=> Succinate. GTP + Succinate + CoA <=> GDP + Orthophosphate + Succinyl-CoA (R00432, EC 6.2.1.4). Catalysed by succinyl-CoA synthetase alpha subunit: SUCLG1 (106978190); succinyl-CoA synthetase beta subunit: SUCLA2 (106972001), SUCLG2 (106975126). Alternatively: ITP + Succinate + CoA <=> IDP + Orthophosphate + Succinyl-CoA (R00727, EC 6.2.1.4). Catalysed by succinyl-CoA synthetase alpha subunit: SUCLG1; succinyl-CoA synthetase beta subunit: SUCLA2, SUCLG2.
(8) Succinate <=> Fumarate. Quinone + Succinate <=> Hydroquinone + Fumarate (R02164, EC 1.3.5.1). Catalysed by succinate dehydrogenase (ubiquinone) flavoprotein subunit: SDHA (106988566); succinate dehydrogenase (ubiquinone) iron-sulfur subunit: SDHB (106975612); succinate dehydrogenase (ubiquinone) cytochrome b560 subunit: SDHC (106978541); succinate dehydrogenase (ubiquinone) membrane anchor subunit: SDHD (106984276).
(9) Fumarate <=> (S)-Malate. (S)-Malate <=> Fumarate + H2O (R01082, EC 4.2.1.2). Catalysed by fumarate hydratase, class II: FH (106975565).
(10) (S)-Malate <=> Oxaloacetate. (S)-Malate + NAD+ <=> Oxaloacetate + NADH + H+ (R00342, EC 1.1.1.37). Catalysed by malate dehydrogenase: MDH1 (106973479); malate dehydrogenase: MDH2 (106980706).

## Reaction sequence 4
(1) Glycine + Lipoylprotein <=> [Protein]-S8-aminomethyldihydrolipoyllysine + CO2 (R03425, EC 1.4.4.2). Catalysed by glycine cleavage system P protein (glycine dehydrogenase): GLDC (106985302).
(2) [Protein]-S8-aminomethyldihydrolipoyllysine + Tetrahydrofolate <=> Dihydrolipoylprotein + 5,10-Methylenetetrahydrofolate + Ammonia (R04125, EC 2.1.2.10). Catalysed by glycine cleavage system T protein (aminomethyltransferase): AMT (106979240).
(3) Dihydrolipoylprotein => Lipoylprotein. Dihydrolipoylprotein + NAD+ <=> Lipoylprotein + NADH + H+ (R03815, EC 1.8.1.4). Catalysed by dihydrolipoyl dehydrogenase: DLD.
(4) From the substrate of step 2: Glycine + Tetrahydrofolate => Ammonia + 5,10-Methylenetetrahydrofolate. Glycine + Tetrahydrofolate + NAD+ <=> 5,10-Methylenetetrahydrofolate + Ammonia + CO2 + NADH + H+ (R01221, EC 1.4.1.27). Catalysed by glycine cleavage system P protein (glycine dehydrogenase): GLDC; dihydrolipoyl dehydrogenase: DLD; glycine cleavage system T protein (aminomethyltransferase): AMT; glycine cleavage system H protein: GCSH (106984005), 106988727.

## Reaction sequence 5
(1) 3-Phospho-D-glycerate => 3-Phosphonooxypyruvate. 3-Phospho-D-glycerate + NAD+ <=> 3-Phosphonooxypyruvate + NADH + H+ (R01513, EC 1.1.1.95). Catalysed by D-3-phosphoglycerate dehydrogenase / 2-oxoglutarate reductase: PHGDH (106978498).
(2) 3-Phosphonooxypyruvate => O-Phospho-L-serine. O-Phospho-L-serine + 2-Oxoglutarate <=> 3-Phosphonooxypyruvate + L-Glutamate (R04173, EC 2.6.1.52). Catalysed by phosphoserine aminotransferase: PSAT1 (106975319).
(3) O-Phospho-L-serine => L-Serine. O-Phospho-L-serine + H2O <=> L-Serine + Orthophosphate (R00582, EC 3.1.3.3). Catalysed by phosphoserine phosphatase: PSPH (106972853).

## Reaction sequence 6
(1) Propanoyl-CoA => (S)-Methylmalonyl-CoA. ATP + Propanoyl-CoA + HCO3- <=> ADP + Orthophosphate + (S)-Methylmalonyl-CoA (R01859, EC 6.4.1.3). Catalysed by propionyl-CoA carboxylase alpha subunit: PCCA (106978322); propionyl-CoA carboxylase beta subunit: PCCB (106976830).
(2) (S)-Methylmalonyl-CoA => (R)-Methylmalonyl-CoA. (R)-Methylmalonyl-CoA <=> (S)-Methylmalonyl-CoA (R02765, EC 5.1.99.1). Catalysed by methylmalonyl-CoA/ethylmalonyl-CoA epimerase: MCEE (113601909).
(3) (R)-Methylmalonyl-CoA <=> Succinyl-CoA (R00833, EC 5.4.99.2). Catalysed by methylmalonyl-CoA mutase: MMUT (106973989).

## Reaction sequence 7 (genes listed for only part of it)
(1) CO2 + D-Ribulose 1,5-bisphosphate => 3-Phospho-D-glycerate. Reaction R00024. No gene is listed for this step.
(2) 3-Phospho-D-glycerate <=> 3-Phospho-D-glyceroyl phosphate. Reaction R01512 (PGK2, PGK1), as in step 7 of reaction sequence 2.
(3) 3-Phospho-D-glyceroyl phosphate <=> D-Glyceraldehyde 3-phosphate. Reaction R01061 (GAPDH, 106974111, 106974545), as in step 6 of reaction sequence 2.
(4) D-Glyceraldehyde 3-phosphate <=> Glycerone phosphate. Reaction R01015 (TPI1), as in step 5 of reaction sequence 2.
(5) D-Glyceraldehyde 3-phosphate + Glycerone phosphate <=> D-Fructose 1,6-bisphosphate. Reaction R01068 (ALDOA, ALDOB, ALDOC), as in step 4 of reaction sequence 2.
(6) D-Fructose 1,6-bisphosphate => D-Fructose 6-phosphate. D-Fructose 1,6-bisphosphate + H2O <=> D-Fructose 6-phosphate + Orthophosphate (R00762, EC 3.1.3.11). Catalysed by fructose-1,6-bisphosphatase I: FBP2 (106971478), FBP1 (106971479).
(7) D-Fructose 6-phosphate + D-Glyceraldehyde 3-phosphate <=> D-Erythrose 4-phosphate + D-Xylulose 5-phosphate. Reaction R01067 (TKTL2, TKT, TKTL1), as in step 8 of reaction sequence 1.
(8) D-Erythrose 4-phosphate + Glycerone phosphate => Sedoheptulose 1,7-bisphosphate. Sedoheptulose 1,7-bisphosphate <=> Glycerone phosphate + D-Erythrose 4-phosphate (R01829, EC 4.1.2.13). Catalysed by fructose-bisphosphate aldolase, class I: ALDOA, ALDOB, ALDOC.
(9) From the product of step 7: D-Erythrose 4-phosphate + D-Fructose 6-phosphate <=> Sedoheptulose 7-phosphate + D-Glyceraldehyde 3-phosphate. Reaction R08575 (TALDO1), as in step 7 of reaction sequence 1.
(10) From the product of step 8: Sedoheptulose 1,7-bisphosphate => Sedoheptulose 7-phosphate. Reaction R01845. No gene is listed for this step.
(11) Sedoheptulose 7-phosphate + D-Glyceraldehyde 3-phosphate <=> D-Ribose 5-phosphate + D-Xylulose 5-phosphate. Reaction R01641 (TKTL2, TKT, TKTL1), as in step 6 of reaction sequence 1.
(12) D-Ribose 5-phosphate <=> D-Ribulose 5-phosphate. Reaction R01056 (RPIA), as in step 5 of reaction sequence 1.
(13) From the product of step 11: D-Xylulose 5-phosphate <=> D-Ribulose 5-phosphate. Reaction R01529 (RPE), as in step 4 of reaction sequence 1.
(14) D-Ribulose 5-phosphate => D-Ribulose 1,5-bisphosphate. Reaction R01523. No gene is listed for this step.

## Reaction sequence 8 (genes listed for only part of it)
(1) D-Ribulose 1,5-bisphosphate => 2-Phosphoglycolate + 3-Phospho-D-glycerate. Reaction R03140. No gene is listed for this step.
(2) 2-Phosphoglycolate => Glycolate. 2-Phosphoglycolate + H2O <=> Glycolate + Orthophosphate (R01334, EC 3.1.3.18). Catalysed by phosphoglycolate phosphatase: PGP (113594950).
(3) Glycolate + Oxygen <=> Glyoxylate + Hydrogen peroxide (R00475, EC 1.1.3.15). Catalysed by (S)-2-hydroxy-acid oxidase: HAO1 (106976435), HAO2 (106978495).
(4) Hydrogen peroxide => Oxygen. 2 Hydrogen peroxide <=> Oxygen + 2 H2O (R00009, EC 1.11.1.6). Catalysed by catalase: CAT (106976931).
(5) From the product of step 3: Glyoxylate + L-Glutamate => 2-Oxoglutarate + Glycine. Glycine + 2-Oxoglutarate <=> Glyoxylate + L-Glutamate (R00372, EC 2.6.1.44). Catalysed by alanine-glyoxylate transaminase / (R)-3-amino-2-methylpropionate-pyruvate transaminase: AGXT2 (106980604); alanine-glyoxylate transaminase / serine-glyoxylate transaminase / serine-pyruvate transaminase: AGXT (106984612).
- Alternative to step 5: Glyoxylate => Glycine. L-Alanine + Glyoxylate <=> Pyruvate + Glycine (R00369, EC 2.6.1.44). Catalysed by alanine-glyoxylate transaminase / (R)-3-amino-2-methylpropionate-pyruvate transaminase: AGXT2; alanine-glyoxylate transaminase / serine-glyoxylate transaminase / serine-pyruvate transaminase: AGXT.
(6) Glycine => L-Serine. 5,10-Methylenetetrahydrofolate + Glycine + H2O <=> Tetrahydrofolate + L-Serine (R00945, EC 2.1.2.1). Catalysed by glycine hydroxymethyltransferase: SHMT2 (106975854), SHMT1 (106981427).
(7) L-Serine + Glyoxylate <=> Hydroxypyruvate + Glycine (R00588, EC 2.6.1.45). Catalysed by alanine-glyoxylate transaminase / serine-glyoxylate transaminase / serine-pyruvate transaminase: AGXT.
(8) Hydroxypyruvate => D-Glycerate. Reaction R01388 or R01392. No gene is listed for this step.
(9) D-Glycerate => 3-Phospho-D-glycerate. Reaction R01514. No gene is listed for this step.
(10) From the product of step 7: Glycine => Ammonia. Reaction R01221 (GLDC, DLD, AMT, GCSH, 106988727), as in step 4 of reaction sequence 4.

## Reaction sequence 9 (genes listed for only part of it)
(1) Propanoyl-CoA => Propenoyl-CoA. Electron-transferring flavoprotein + Propanoyl-CoA <=> Reduced electron-transferring flavoprotein + Propenoyl-CoA (R04432, EC 1.3.8.1). Catalysed by butyryl-CoA dehydrogenase: ACADS (106971681). Alternatively: Propanoyl-CoA + Oxygen <=> Propenoyl-CoA + Hydrogen peroxide (R12356, EC 1.3.3.6). Catalysed by acyl-CoA oxidase: ACOX3 (106982705), ACOX1 (106987755).
(2) Propenoyl-CoA => 3-Hydroxypropionyl-CoA. 3-Hydroxypropionyl-CoA <=> Propenoyl-CoA + H2O (R03045, EC 4.2.1.17). Catalysed by enoyl-CoA hydratase: ECHS1 (106987505).
(3) 3-Hydroxypropionyl-CoA => 3-Hydroxypropanoate. 3-Hydroxypropanoate + CoA <=> 3-Hydroxypropionyl-CoA + H2O (R03158, EC 3.1.2.4). Catalysed by 3-hydroxyisobutyryl-CoA hydrolase: HIBCH (106979732).
(4) 3-Hydroxypropanoate => 3-Oxopropanoate. Reaction R01608. No gene is listed for this step.
(5) 3-Oxopropanoate => Acetyl-CoA. 3-Oxopropanoate + CoA + NAD+ <=> Acetyl-CoA + CO2 + NADH + H+ (R00705, EC 1.2.1.18, 1.2.1.27). Catalysed by malonate-semialdehyde dehydrogenase (acetylating) / methylmalonate-semialdehyde dehydrogenase: ALDH6A1 (106974430). Alternatively: 3-Oxopropanoate + CoA + NADP+ <=> Acetyl-CoA + CO2 + NADPH + H+ (R00706, EC 1.2.1.18). Catalysed by malonate-semialdehyde dehydrogenase (acetylating) / methylmalonate-semialdehyde dehydrogenase: ALDH6A1.

## Reaction sequence 10 (genes listed for only part of it)
(1) Phosphoenolpyruvate => Oxaloacetate. Reaction R00345. No gene is listed for this step.
(2) Oxaloacetate <=> L-Aspartate. L-Aspartate + 2-Oxoglutarate <=> Oxaloacetate + L-Glutamate (R00355, EC 2.6.1.1). Catalysed by aspartate aminotransferase, cytoplasmic: GOT1 (106966849), GOT1L1 (106978384); aspartate aminotransferase, mitochondrial: GOT2 (106977054).
(3) L-Aspartate <=> Oxaloacetate. Reaction R00355 (GOT1, GOT1L1, GOT2), as in step 2 of reaction sequence 10.
(4) Oxaloacetate <=> (S)-Malate. Reaction R00342 (MDH1, MDH2), as in step 10 of reaction sequence 3.
(5) (S)-Malate <=> Pyruvate. (S)-Malate + NAD+ <=> Pyruvate + CO2 + NADH + H+ (R00214, EC 1.1.1.38). Catalysed by malate dehydrogenase (oxaloacetate-decarboxylating): ME2 (106974964).
(6) Pyruvate <=> L-Alanine. L-Alanine + 2-Oxoglutarate <=> Pyruvate + L-Glutamate (R00258, EC 2.6.1.2). Catalysed by alanine transaminase: GPT2 (106965985), GPT (106979145).
(7) L-Alanine <=> Pyruvate. Reaction R00258 (GPT2, GPT), as in step 6 of reaction sequence 10.
(8) Pyruvate => Phosphoenolpyruvate. Reaction R00206. No gene is listed for this step.

## Further reactions
- Crotonoyl-CoA <=> (S)-3-Hydroxybutanoyl-CoA. (S)-3-Hydroxybutanoyl-CoA <=> Crotonoyl-CoA + H2O (R03026, EC 4.2.1.17). Catalysed by enoyl-CoA hydratase: ECHS1.
- Acetoacetyl-CoA <=> Acetyl-CoA. 2 Acetyl-CoA <=> CoA + Acetoacetyl-CoA (R00238, EC 2.3.1.9). Catalysed by acetyl-CoA C-acetyltransferase: ACAT2 (106965976), ACAT1 (106984344).
- (2S)-Ethylmalonyl-CoA <=> (2R)-Ethylmalonyl-CoA (R09979, EC 5.1.99.1). Catalysed by methylmalonyl-CoA/ethylmalonyl-CoA epimerase: MCEE.
- Pyruvate => Oxaloacetate. ATP + Pyruvate + HCO3- <=> ADP + Orthophosphate + Oxaloacetate (R00344, EC 6.4.1.1). Catalysed by pyruvate carboxylase: PC (106971113).
- D-Glycerate => 2-Phospho-D-glycerate. D-Glycerate + ATP <=> 2-Phospho-D-glycerate + ADP (R08572, EC 2.7.1.165). Catalysed by glycerate 2-kinase: GLYCTK (106987034).
- Acetate => Acetyl-CoA. ATP + Acetate + CoA <=> AMP + Diphosphate + Acetyl-CoA (R00235, EC 6.2.1.1). Catalysed by acetyl-CoA synthetase: ACSS2 (106973990), ACSS1 (106980271).
- Glycerone => Glycerone phosphate. ATP + Glycerone <=> ADP + Glycerone phosphate (R01011, EC 2.7.1.29). Catalysed by triose/dihydroxyacetone kinase / FAD-AMP lyase (cyclizing): TKFC (106977860).
- (S)-Malate <=> Pyruvate + CO2. (S)-Malate + NADP+ <=> Pyruvate + CO2 + NADPH + H+ (R00216, EC 1.1.1.40). Catalysed by malate dehydrogenase (oxaloacetate-decarboxylating)(NADP+): ME1 (106970134), ME3 (106977389).
- D-Ribose 5-phosphate <=> 5-Phospho-alpha-D-ribose 1-diphosphate. ATP + D-Ribose 5-phosphate <=> AMP + 5-Phospho-alpha-D-ribose 1-diphosphate (R01049, EC 2.7.6.1). Catalysed by ribose-phosphate pyrophosphokinase: PRPS2 (106971050), PRPS1 (106983447), PRPS1L1 (106984146).
- 2-Oxoglutarate <=> L-Glutamate. L-Glutamate + NADP+ + H2O <=> 2-Oxoglutarate + Ammonia + NADPH + H+ (R00248, EC 1.4.1.3). Catalysed by glutamate dehydrogenase (NAD(P)+): GLUD1 (106982646).
- Pyruvate => Acetyl-CoA. Pyruvate + CoA + NAD+ <=> Acetyl-CoA + CO2 + NADH + H+ (R00209, EC 1.2.1.104). Catalysed by pyruvate dehydrogenase E1 component subunit alpha: PDHA1 (106981925), PDHA2 (106983779); pyruvate dehydrogenase E1 component subunit beta: PDHB (106968838); dihydrolipoyl dehydrogenase: DLD; pyruvate dehydrogenase E2 component (dihydrolipoyllysine-residue acetyltransferase): DLAT (106984211).
- Butanoyl-CoA => Crotonoyl-CoA. Butanoyl-CoA + FAD <=> FADH2 + Crotonoyl-CoA (R01175, EC 1.3.3.6, 1.3.8.1). Catalysed by acyl-CoA oxidase: ACOX3, ACOX1; butyryl-CoA dehydrogenase: ACADS.
- 2-Oxoglutarate => Succinyl-CoA. 2-Oxoglutarate + CoA + NAD+ <=> Succinyl-CoA + CO2 + NADH + H+ (R08549, EC 1.2.1.105). Catalysed by 2-oxoglutarate dehydrogenase E1 component: OGDH, OGDHL; dihydrolipoyl dehydrogenase: DLD; 2-oxoglutarate dehydrogenase E2 component (dihydrolipoamide succinyltransferase): DLST.
- alpha-D-Glucose 6-phosphate <=> beta-D-Fructose 6-phosphate (R02740, EC 5.3.1.9). Catalysed by glucose-6-phosphate isomerase: GPI.
- L-Serine => Ammonia + Pyruvate. L-Serine <=> Pyruvate + Ammonia (R00220, EC 4.3.1.17, 4.3.1.19). Catalysed by L-serine/L-threonine ammonia-lyase: SDS (106982073), SDSL (106982100).
- Ammonia => Carbamoyl phosphate. 2 ATP + Ammonia + CO2 + H2O <=> 2 ADP + Orthophosphate + Carbamoyl phosphate (R00149, EC 6.3.4.16). Catalysed by carbamoyl-phosphate synthase (ammonia): CPS1 (106984775).
- D-Gluconic acid => 6-Phospho-D-gluconate. ATP + D-Gluconic acid <=> ADP + 6-Phospho-D-gluconate (R01737, EC 2.7.1.12). Catalysed by gluconokinase: IDNK (106978579).
- Formaldehyde => Formate. S-Formylglutathione + H2O <=> Formate + Glutathione (R00527, EC 3.1.2.12). Catalysed by S-formylglutathione hydrolase: ESD (106972004).
- Formaldehyde => Formate. S-(Hydroxymethyl)glutathione + NAD+ <=> S-Formylglutathione + NADH + H+ (R06983, EC 1.1.1.284). Catalysed by S-(hydroxymethyl)glutathione dehydrogenase / alcohol dehydrogenase: ADH5 (106972170).
- D-Glucono-1,5-lactone => D-Gluconic acid. D-Glucono-1,5-lactone + H2O <=> D-Gluconic acid (R01519, EC 3.1.1.17). Catalysed by gluconolactonase: RGN (106972634).

This pathway is Carbon metabolism - Acinonyx jubatus (cheetah).
KEGG pathway aju01200
Class: Pathway map

Carbon metabolism is the most basic aspect of life. This map presents an overall view of central carbon metabolism, where the number of carbons is shown for each compound denoted by a circle, excluding a cofactor (CoA, CoM, THF, or THMPT) that is replaced by an asterisk. The map contains carbon utilization pathways of glycolysis (map00010), pentose phosphate pathway (map00030), and citrate cycle (map00020), and six known carbon fixation pathways (map00710 and map00720) as well as some pathways of methane metabolism (map00680). The six carbon fixation pathways are: (1) reductive pentose phosphate cycle (Calvin cycle) in plants and cyanobacteria that perform oxygenic photosynthesis, (2) reductive citrate cycle in photosynthetic green sulfur bacteria and some chemolithoautotrophs, (3) 3-hydroxypropionate bi-cycle in photosynthetic green nonsulfur bacteria, two variants of 4-hydroxybutyrate pathways in Crenarchaeota called (4) hydroxypropionate-hydroxybutyrate cycle and (5) dicarboxylate-hydroxybutyrate cycle, and (6) reductive acetyl-CoA pathway in methanogenic bacteria.

## Modules complete in this genome
- Serine biosynthesis, glycerate-3P => serine (M00020)
- Citrate cycle, first carbon oxidation, oxaloacetate => 2-oxoglutarate (M00010)
- Citrate cycle, second carbon oxidation, 2-oxoglutarate => oxaloacetate (M00011)
- Glycolysis, core module involving three-carbon compounds (M00002)
- Pentose phosphate pathway (Pentose phosphate cycle) (M00004)
- PRPP biosynthesis, ribose-5P => PRPP (M00005)
- Pentose phosphate pathway, oxidative phase, glucose-6P => ribulose-5P (M00006)
- Glycolysis (Embden-Meyerhof pathway), glucose => pyruvate (M00001)
- Pentose phosphate pathway, non-oxidative phase, fructose-6P => ribose-5P (M00007)
- Citrate cycle (TCA cycle, Krebs cycle) (M00009)
- Propanoyl-CoA metabolism, propanoyl-CoA => succinyl-CoA (M00741)
- Glycine cleavage system (M00621)
- Pyruvate oxidation, pyruvate => acetyl-CoA (M00307)
